AGORA2 Escherichia coli 2762100: Nucleotide sugar metabolism
Organism: Escherichia coli 2762100
6 reactions and 21 genes.

1. GTP:alpha-D-glucose-1-phosphate guanylyltransferase (AGPGT)
   D-Glucose 1-phosphate + GTP + H+ -> GDP-glucose + Diphosphate  (cytosol)
   Genes: EC2762100_RS19550 or WP_000011603.1

2. CDP-3,6-dideoxy-D-glucose 2-epimerase (DDOGE)
   CDP-3,6-dideoxy-D-glucose <-> CDP-3,6-dideoxy-D-mannose  (cytosol)
   Genes: WP_005765029.1 or WP_000734419.1 or EC2762100_RS13835 or EC2762100_RS04330

3. ADP:glucose-1-phosphate adenylyltransferase (G1PAT)
   ADP + D-Glucose 1-phosphate + H+ <-> ADP alpha-D-glucoside(2-) + phosphate  (cytosol)
   Genes: WP_001090386.1

4. Glucose-1-Phosphate Thymidylyltransferase (G1PTT), EC 2.7.7.24
   dTTP + D-Glucose 1-phosphate + H+ -> dTDP-glucose(2-) + Diphosphate  (cytosol)
   Genes: EC2762100_RS13790 or WP_001735403.1 or EC2762100_RS08555 or EC2762100_RS22510 or EC2762100_RS04315 or WP_000166786.1

5. DTDPglucose 4, 6-Dehydratase (TDPGDH), EC 4.2.1.46
   dTDP-glucose(2-) -> dTDP-4-dehydro-6-deoxy-alpha-D-glucose(2-) + H2O  (cytosol)
   Genes: WP_001226602.1 or WP_005761833.1 or EC2762100_RS08545 or WP_000699428.1 or EC2762100_RS04320 or EC2762100_RS13780

6. ATP:D-ribose-5-phosphate 1-phosphotransferase (R5PPT)
   ATP + alpha-D-Ribose 5-phosphate <-> ADP + H+ + D-Ribose 1,5-bisphosphate  (cytosol)
   Genes: EC2762100_RS18100 or WP_000068089.1